2014_05_05_dde_model (marichards/methanococcus): Pyrimidine metabolism
Organism: Methanococcus maripaludis S2
27 reactions and 24 genes.
The model file names no subsystems; reactions are grouped by the subsystem or pathway that their identifiers have in BiGG, VMH, KEGG or MetaCyc, so a group may be only a fragment of its pathway.

- ATP + dUDP ⇌ ADP + dUTP in the cytosol. ATP:nucleoside-diphosphate phosphatransferase (EC 2.7.4.6), encoded by fig|267377.1.peg.283.
- H2O + dUTP → PPi + dUMP in the cytosol. dUTP nucleotidohydrolase (EC 3.6.1.19, 3.6.1.23), encoded by fig|267377.1.peg.1075.
- dUMP + 5-10-Methylenetetrahydrofolate → dTMP + Dihydrofolate in the cytosol. 5,10-Methylenetetrahydrofolate:dUMP C-methyltransferase (EC 2.1.1.45), encoded by fig|267377.1.peg.1379 or fig|267377.1.peg.986.
- ATP + dTMP ⇌ ADP + dTDP in the cytosol. ATP:dTMP phosphotransferase (EC 2.7.4.12, 2.7.4.13, 2.7.4.9), encoded by fig|267377.1.peg.1034.
- ATP + dTDP ⇌ ADP + TTP in the cytosol. ATP:nucleoside-diphosphate phosphatransferase (EC 2.7.4.6), encoded by fig|267377.1.peg.283.
- H + H2O + Cytosine → NH3 + Uracil in the cytosol. Cytosine aminohydrolase (EC 3.5.4.1), encoded by fig|267377.1.peg.869.
- Uracil + PRPP → PPi + UMP in the cytosol. UMP:pyrophosphate phosphoribosyltransferase (EC 2.4.2.9), encoded by unknown gene and fig|267377.1.peg.680.
- ATP + UMP → ADP + UDP in the cytosol. ATP:nucleoside-phosphate phosphotransferase (EC 2.7.4.14, 2.7.4.22, 2.7.4.4), encoded by fig|267377.1.peg.385.
- ribose-5-phosphate + Uracil → H2O + Pseudouridine_5'-phosphate in the cytosol. Uracil hydro-lyase (adding D-ribose 5-phosphate) (EC 3.2.-.-, 4.2.1.70), encoded by unknown gene and fig|267377.1.peg.268.
- ATP + UDP ⇌ ADP + UTP in the cytosol. ATP:nucleoside-diphosphate phosphatransferase (EC 2.7.4.6), encoded by fig|267377.1.peg.283.
- ATP + NH3 + UTP ⇌ 2 H + Phosphate + ADP + CTP in the cytosol. UTP:ammonia ligase(ADP-forming) (EC 6.3.4.2), encoded by fig|267377.1.peg.893.
- ATP + CDP ⇌ ADP + CTP in the cytosol. ATP:nucleoside-diphosphate phosphatransferase (EC 2.7.4.6), encoded by fig|267377.1.peg.283.
- Reduced thioredoxin + CTP → Oxidized thioredoxin + H2O + dCTP in the cytosol. Ribonucleotide reductase: CTP (EC 1.17.4.2), encoded by fig|267377.1.peg.227.
- ATP + dCDP ⇌ ADP + dCTP in the cytosol. ATP:nucleoside-diphosphate phosphatransferase (EC 2.7.4.6), encoded by fig|267377.1.peg.283.
- H + Oxidized thioredoxin + NADPH ⇌ Reduced thioredoxin + NADP in the cytosol. TRDR (EC 1.6.4.5, 1.8.1.9), encoded by fig|267377.1.peg.959.
- Reduced thioredoxin + UTP → Oxidized thioredoxin + H2O + dUTP in the cytosol. Ribonucleotide reductase: UTP (EC 1.17.4.2), encoded by fig|267377.1.peg.227.
- H2O + ATP + L-Glutamine + UTP → 2 H + Phosphate + ADP + CTP + L-Glutamate in the cytosol. UTP:ammonia ligase(ADP-forming) (EC 6.3.4.2), encoded by fig|267377.1.peg.893.
- H2O + UppppU → UMP + UTP in the cytosol. P1,P4-Bis(5'-nucleosyl)-tetraphosphate nucleotidohydrolase (EC 3.6.1.17), encoded by fig|267377.1.peg.331.
- ATP + dCMP ⇌ ADP + dCDP in the cytosol. ATP:CMP phosphotransferase (EC 2.7.4.14, 2.7.4.25), encoded by fig|267377.1.peg.626.
- S-Dihydroorotate + O2 → H2O2 + Orotate in the cytosol. (S)-Dihydroorotate:oxygen oxidoreductase (EC 1.3.3.1, 1.3.98.1), encoded by fig|267377.1.peg.439 and fig|267377.1.peg.919.
- PRPP + Orotate → PPi + Orotidylic_acid in the cytosol. Orotidine-5'-phosphate:pyrophosphate phosphoribosyltransferase (EC 2.4.2.10), encoded by fig|267377.1.peg.79 or fig|267377.1.peg.1492.
- H + Orotidylic_acid → CO2 + UMP in the cytosol. Orotidine-5'-phosphate carboxy-lyase (EC 4.1.1.23), encoded by fig|267377.1.peg.602.
- ATP + CMP ⇌ ADP + CDP in the cytosol. ATP:CMP phosphotransferase (EC 2.7.4.14, 2.7.4.25), encoded by fig|267377.1.peg.626.
- H2O + S-Dihydroorotate ⇌ H + N-Carbamoyl-L-aspartate in the cytosol. (S)-Dihydroorotate amidohydrolase (EC 3.5.2.3), encoded by fig|267377.1.peg.1009.
- H2O + 2 ATP + H2CO3 + L-Glutamine → H + Phosphate + 2 ADP + L-Glutamate + Carbamoylphosphate in the cytosol. Carbon-dioxide:L-glutamine amido-ligase (ADP-forming, (EC 6.3.5.5), encoded by fig|267377.1.peg.1589 and fig|267377.1.peg.1013.
- L-Aspartate + Carbamoylphosphate → 2 H + Phosphate + N-Carbamoyl-L-aspartate in the cytosol. Carbamoyl-phosphate:L-aspartate carbamoyltransferase (EC 2.1.3.2), encoded by fig|267377.1.peg.1104 or fig|267377.1.peg.1659.
- ITP + Cytidine ⇌ CMP + IDP in the cytosol. ITP:cytidine 5'-phosphotransferase (EC 2.7.1.48), encoded by fig|267377.1.peg.626.